One subsystem of MAG9 (Sahak212/metabolic_models), a genome-scale metabolic model of an organism or community that the file does not name: 8 reactions and 8 genes.

reaction | equation | compartment | EC | gene rule | PMID
Acetate:CoA ligase (AMP-forming) | ATP + CoA + Acetate -> PPi + H+ + AMP + Acetyl-CoA | cytosol | 6.2.1.1 | - | -
ATP:acetate phosphotransferase | ATP + Acetate <-> ADP + Acetylphosphate | cytosol | 2.7.2.1 | contig_201_pilon_pilon_572148_573353 | -
ATP:acetate adenylyltransferase | ATP + Acetate -> PPi + Acetyl adenylate | cytosol | 6.2.1.1 | - | -
acetyl adenylate:CoA acetyltransferase | CoA + Acetyl adenylate -> H+ + AMP + Acetyl-CoA | cytosol | 6.2.1.1 | - | -
Formate:tetrahydrofolate ligase (ADP-forming) | ATP + Formate + Tetrahydrofolate <-> Phosphate + ADP + 10-Formyltetrahydrofolate | cytosol | 6.3.4.3 | contig_64_pilon_pilon_264026_262275 | -
5,10-Methenyltetrahydrofolate 5-hydrolase(decyclizing) | H2O + 5-10-Methenyltetrahydrofolate <-> H+ + 10-Formyltetrahydrofolate | cytosol | 3.5.4.9 | contig_201_pilon_pilon_959432_958584 or contig_201_pilon_pilon_960403_959561 | -
5,10-methylenetetrahydrofolate:NADP+ oxidoreductase | NADP + 5-10-Methylenetetrahydrofolate <-> NADPH + 5-10-Methenyltetrahydrofolate | cytosol | 1.5.1.5 | contig_201_pilon_pilon_959432_958584 or contig_201_pilon_pilon_960403_959561 | -
acetyl-phosphate ammonia:thioredoxin disulfide oxidoreductase(glycine-forming) | Phosphate + H+ + Glycine + trdrd -> H2O + NH3 + Acetylphosphate + trdox | cytosol | 1.21.4.2 | (contig_422_pilon_pilon_85025_86293 or contig_64_pilon_pilon_424640_423339 or contig_64_pilon_pilon_469230_470528) and contig_64_pilon_pilon_464337_465860 | -

Subsystem: reductive glycine pathway of autotrophic CO2 fixation